# Cardiolipin Biosynthesis CL(14:1(11Z)/14:1(9Z)/14:1(9Z)/20:0) (SMP0008668, PW009526)

Organism: Saccharomyces cerevisiae
Category: Metabolite Pathway / Metabolic

## Reactions
1. Hydrogen Ion + Glycerone phosphate + NADPH => NADP + Glycerol 3-phosphate
2. (2E)-Hexadecenoyl-CoA + Glycerol 3-phosphate => Coenzyme A + 1-palmitoylglycerol 3-phosphate; catalysed by Glycerol-3-phosphate O-acyltransferase (GPT2, SCT1)
3. Palmityl-CoA + 1-palmitoylglycerol 3-phosphate => Coenzyme A + PA(14:1(11Z)/14:1(9Z)); catalysed by oleoyl-CoA: lysophosphatidate acyltransferase (LOA1, ALE1, TGL4, SLC1, TGL5)
4. Transport: PA(14:1(11Z)/14:1(9Z)) [Mitochondrial Outer Membrane] => PA(14:1(11Z)/14:1(9Z)) [Inner Membrane]; transporter: Ups1/Mdm35p heterodimer (UPS1, MDM35)
5. Transport: PA(14:1(11Z)/14:1(9Z)) [Endoplasmic Reticulum] => PA(14:1(11Z)/14:1(9Z)) [Mitochondrial Outer Membrane]; transporter: ERMES COMPLEX (MMM1, MDM12, MDM10, MDM34)
6. PA(14:1(11Z)/14:1(9Z)) + Cytidine triphosphate + Hydrogen Ion => CDP-DG(14:1(11Z)/14:1(9Z)) + Pyrophosphate; catalysed by Phosphatidate cytidylyltransferase (CDS1, TAM41); EC 2.7.7.41
7. CDP-DG(14:1(11Z)/14:1(9Z)) + Glycerol 3-phosphate => Cytidine monophosphate + PGP(16:0/16:0) + Hydrogen Ion; catalysed by CDP-diacylglycerol--glycerol-3-phosphate 3-phosphatidyltransferase (PGS1); EC 2.7.8.5
8. Water + PGP(16:0/16:0) => PG(16:0/16:0) + Phosphate; catalysed by Phosphatidylglycerophosphatase GEP4, mitochondrial (GEP4); EC 3.1.3.27
9. PG(16:0/16:0) + CDP-DG(14:1(9Z)/20:0) => Cytidine monophosphate + CL(14:1(11Z)/14:1(9Z)/14:1(9Z)/20:0) + Hydrogen Ion; catalysed by Cardiolipin synthase (CMP-forming) (CRD1); EC 2.7.8.41
10. CL(14:1(11Z)/14:1(9Z)/14:1(9Z)/20:0) => CL(14:1(11Z)/14:1(9Z)/14:1(9Z)/20:0) (the change is not specified)
11. CL(14:1(11Z)/14:1(9Z)/14:1(9Z)/20:0) => 1-MLCL(0:0/16:0/16:0/16:0); catalysed by lipase Cldp1 (CENPK1137D_3078)
12. 1-MLCL(0:0/16:0/16:0/16:0) => 2-MLCL(16:0/16:0/16:0/0:0)
13. 2-MLCL(16:0/16:0/16:0/0:0) => 2-MLCL(16:0/16:0/16:0/0:0) (the change is not specified)
14. 2-MLCL(16:0/16:0/16:0/0:0) => CL(14:1(11Z)/14:1(9Z)/14:1(9Z)/20:0); catalysed by transacylase Taz1p (CENPK1137D_1833)

## Proteins
Glycerol-3-phosphate O-acyltransferase 2 (GPT2, P36148); Glycerol-3-phosphate O-acyltransferase 1 (SCT1, P32784); acyl-CoA:lyso-phospholipid acyltransferase (ALE1, Q08548); Probable 1-acyl-sn-glycerol-3-phosphate acyltransferase (SLC1, P33333); Lipase 4 (TGL4, P36165); Lysophosphatidic acid:oleoyl-CoA acyltransferase 1 (LOA1, Q06508); Lipase 5 (TGL5, Q12043); CDP-diacylglycerol--glycerol-3-phosphate 3-phosphatidyltransferase (PGS1, P25578); Phosphatidate cytidylyltransferase, mitochondrial (TAM41, P53230); Phosphatidylglycerophosphatase GEP4, mitochondrial (GEP4, P38812); Protein UPS1, mitochondrial (UPS1, Q05776); Mitochondrial distribution and morphology protein 34 (MDM34, P53083); Phosphatidate cytidylyltransferase (CDS1, P38221); Mitochondrial distribution and morphology protein 35 (MDM35, O60200); Maintenance of mitochondrial morphology protein 1 (MMM1, P41800); Mitochondrial distribution and morphology protein 10 (MDM10, P18409); Mitochondrial distribution and morphology protein 12 (MDM12, Q92328); Cardiolipin synthase (CMP-forming) (CRD1, Q07560); lipase Cldp1 (CENPK1137D_3078, N1P9W4); transacylase Taz1p (CENPK1137D_1833, N1NWI7)

## Metabolites
(2E)-Hexadecenoyl-CoA; 1-MLCL(0:0/16:0/16:0/16:0); 1-palmitoylglycerol 3-phosphate; 2-MLCL(16:0/16:0/16:0/0:0); CDP-DG(14:1(11Z)/14:1(9Z)); CDP-DG(14:1(9Z)/20:0); CL(14:1(11Z)/14:1(9Z)/14:1(9Z)/20:0); Coenzyme A; Cytidine monophosphate; Cytidine triphosphate; Glycerol 3-phosphate; Glycerone phosphate; Hydrogen Ion; NADP; NADPH; PA(14:1(11Z)/14:1(9Z)); PG(16:0/16:0); PGP(16:0/16:0); Palmityl-CoA; Phosphate; Pyrophosphate; Water

## Summary
The biosynthesis of cardiolipin (CL) begins in the endoplasmic reticulum. Glycerone phosphate interacts with an NADPH resulting in the release of NADP and glycerol 3-phosphate. Glycerol 3-phosphate reacts with glycerol-3-phosphate O-acyltransferase resulting in the release of 1-acyl-sn-glycerol 3-phosphate (lysophosphatidic acid or LysoPA). The resulting compound reacts with an acyl-CoA via lysophosphatidate acyltransferase, resulting in the release of a phosphatidic acid (PA or 1,2-diacyl-sn-glycerol 3-phosphate). Phosphatidic acid is transported to the mitochondrial outer membrane. Once in, it gets transported into the mitochondrial inner membrane. The phosphatidic acid reacts with cytidine triphosphate through a phosphatidate cytidyltransferase resulting in the release of a CDP-diacylglycerol (CDP-DG). The resulting compound reacts with a glycerol 3-phosphate through a CDP-diacylglycerol-glycerol-3-phosphate 3-phosphatidyltransferase resulting in the release of cytidine monophosphate and phosphatidylglycerophosphate (PGP). PGP reacts with phosphatidylglycerophosphatase GEP4 resulting in the release of phosphatidylglycerol (PG). PG reacts with a CDP-DG through a cardiolipin synthase resulting in the release of CL and cytidine monophosphate. Cardiolipin remodelling begins with the removal of an acyl chain to form 1-monolysocardiolipin (1-MLCL) via the lipase Cld1p. This is followed by the enzyme Taz1p transferring an acyl chain from a phospholipid (e.g. phosphatidylcholine) to reform cardiolipin.

## References
PMID 8196651, PMID 7961476, PMID 15210723, PMID 7476212, PMID 8789261, PMID 9169874, PMID 11544256, PMID 8196765, PMID 24374639, PMID 7608137, PMID 1332308, PMID 8972579, PMID 8203164